One subsystem of AAA027D23 (celawson87/reverseEcology), a genome-scale metabolic model of an organism or community that the file does not name: 18 reactions and 12 genes.
The model file names no subsystems; reactions are grouped by the subsystem or pathway that their identifiers have in BiGG, VMH, KEGG or MetaCyc, so a group may be only a fragment of its pathway.

1. (3R)-3-Hydroxyoctanoyl-[acyl-carrier-protein]:NADP+ oxidoreductase, EC 1.1.1.100, 2.3.1.85, 2.3.1.86
   NADP + (R)-3-Hydroxyoctanoyl-[acyl-carrier protein] <=> NADPH + H+ + 3-oxooctanoyl-acp  (cytosol)
   Genes: AAA027D23_CDS_1551 or AAA027D23_CDS_1558 or AAA027D23_CDS_1550 or AAA027D23_CDS_1325 or AAA027D23_CDS_1809 or AAA027D23_CDS_1556 or AAA027D23_CDS_1542

2. (3R)-3-Hydroxytetradecanoyl-[acyl-carrier-protein]:NADP+, EC 1.1.1.100, 2.3.1.85, 2.3.1.86
   NADP + HMA <=> NADPH + H+ + 3-oxotetradecanoyl-acp  (cytosol)
   Genes: AAA027D23_CDS_1551 or AAA027D23_CDS_1558 or AAA027D23_CDS_1550 or AAA027D23_CDS_1325 or AAA027D23_CDS_1809 or AAA027D23_CDS_1556 or AAA027D23_CDS_1542

3. hexadecanoyl-ACP:[acyl-carrier-protein] transferase
   CoA + hexadecanoyl-acp <=> Palmitoyl-CoA + ACP  (cytosol)
   Genes: AAA027D23_CDS_1904 or AAA027D23_CDS_1688

4. malonyl-ACP:[acyl-carrier-protein] transferase, EC 2.3.1.39, 2.3.1.85, 2.3.1.86
   Malonyl-CoA + ACP <=> CoA + Malonyl-acyl-carrierprotein-  (cytosol)
   Genes: AAA027D23_CDS_1904 or AAA027D23_CDS_1688

5. butyryl-[acyl-carrier protein]:malonyl-[acyl-carrier-protein], EC 2.3.1.179, 2.3.1.180, 2.3.1.41
   H+ + Butyryl-ACP + Malonyl-acyl-carrierprotein- => CO2 + 3-Oxohexanoyl-[acp] + ACP  (cytosol)
   Genes: AAA027D23_CDS_1687 and AAA027D23_CDS_1685

6. (3R)-3-Hydroxyhexanoyl-[acyl-carrier-protein]:NADP+ oxidoreductase, EC 1.1.1.100, 2.3.1.85, 2.3.1.86
   NADP + D-3-Hydroxyhexanoyl-[acp] <=> NADPH + H+ + 3-Oxohexanoyl-[acp]  (cytosol)
   Genes: AAA027D23_CDS_1551 or AAA027D23_CDS_1558 or AAA027D23_CDS_1550 or AAA027D23_CDS_1325 or AAA027D23_CDS_1809 or AAA027D23_CDS_1556 or AAA027D23_CDS_1542

7. acetyl-CoA:[acyl-carrier-protein] S-acetyltransferase, EC 2.3.1.179, 2.3.1.180, 2.3.1.38
   Acetyl-CoA + ACP <=> CoA + Acetyl-ACP  (cytosol)
   Genes: AAA027D23_CDS_1687 and AAA027D23_CDS_1685

8. Acyl-[acyl-carrier-protein]:malonyl-[acyl-carrier-protein], EC 2.3.1.179, 2.3.1.180, 2.3.1.41
   H+ + Malonyl-acyl-carrierprotein- + Acetyl-ACP => CO2 + Acetoacetyl-ACP + ACP  (cytosol)
   Genes: AAA027D23_CDS_1687 and AAA027D23_CDS_1685

9. (3R)-3-Hydroxybutanoyl-[acyl-carrier protein]:NADP+ oxidoreductase, EC 1.1.1.100, 2.3.1.85, 2.3.1.86
   NADP + (R)-3-Hydroxybutanoyl-[acyl-carrier protein] <=> NADPH + H+ + Acetoacetyl-ACP  (cytosol)
   Genes: AAA027D23_CDS_1551 or AAA027D23_CDS_1558 or AAA027D23_CDS_1550 or AAA027D23_CDS_1325 or AAA027D23_CDS_1809 or AAA027D23_CDS_1556 or AAA027D23_CDS_1542

10. hexanoyl-[acyl-carrier protein]:malonyl-[acyl-carrier-protein], EC 2.3.1.179, 2.3.1.180, 2.3.1.41
   H+ + Hexanoyl-ACP + Malonyl-acyl-carrierprotein- => CO2 + 3-oxooctanoyl-acp + ACP  (cytosol)
   Genes: AAA027D23_CDS_1687 and AAA027D23_CDS_1685

11. dodecanoyl-[acyl-carrier-protein]:malonyl-[acyl-carrier-protein], EC 2.3.1.179, 2.3.1.180, 2.3.1.41
   H+ + Dodecanoyl-ACP + Malonyl-acyl-carrierprotein- => CO2 + 3-oxotetradecanoyl-acp + ACP  (cytosol)
   Genes: AAA027D23_CDS_1687 and AAA027D23_CDS_1685

12. Decanoyl-[acyl-carrier protein]:malonyl-[acyl-carrier-protein], EC 2.3.1.179, 2.3.1.180, 2.3.1.41
   H+ + Decanoyl-ACP + Malonyl-acyl-carrierprotein- => CO2 + 3-oxododecanoyl-acp + ACP  (cytosol)
   Genes: AAA027D23_CDS_1687 and AAA027D23_CDS_1685

13. (3R)-3-Hydroxydodecanoyl-[acyl-carrier-protein]:NADP+ oxidoreductase, EC 1.1.1.100, 2.3.1.85, 2.3.1.86
   NADP + D-3-Hydroxydodecanoyl-[acp] <=> NADPH + H+ + 3-oxododecanoyl-acp  (cytosol)
   Genes: AAA027D23_CDS_1551 or AAA027D23_CDS_1558 or AAA027D23_CDS_1550 or AAA027D23_CDS_1325 or AAA027D23_CDS_1809 or AAA027D23_CDS_1556 or AAA027D23_CDS_1542

14. Tetradecanoyl-[acyl-carrier protein]:malonyl-[acyl-carrier-protein], EC 2.3.1.179, 2.3.1.180, 2.3.1.41
   H+ + Myristoyl-ACP + Malonyl-acyl-carrierprotein- => CO2 + 3-oxohexadecanoyl-acp + ACP  (cytosol)
   Genes: AAA027D23_CDS_1687 and AAA027D23_CDS_1685

15. (3R)-3-Hydroxypalmitoyl-[acyl-carrier-protein]:NADP+ oxidoreductase, EC 1.1.1.100, 2.3.1.85, 2.3.1.86
   NADP + R-3-hydroxypalmitoyl-acyl-carrierprotein- <=> NADPH + H+ + 3-oxohexadecanoyl-acp  (cytosol)
   Genes: AAA027D23_CDS_1551 or AAA027D23_CDS_1558 or AAA027D23_CDS_1550 or AAA027D23_CDS_1325 or AAA027D23_CDS_1809 or AAA027D23_CDS_1556 or AAA027D23_CDS_1542

16. Octanoyl-[acyl-carrier protein]:malonyl-[acyl-carrier-protein], EC 2.3.1.179, 2.3.1.180, 2.3.1.41
   H+ + Octanoyl-ACP + Malonyl-acyl-carrierprotein- => CO2 + 3-oxodecanoyl-acp + ACP  (cytosol)
   Genes: AAA027D23_CDS_1687 and AAA027D23_CDS_1685

17. (3R)-3-Hydroxydecanoyl-[acyl-carrier-protein]:NADP+ oxidoreductase, EC 1.1.1.100, 2.3.1.85, 2.3.1.86
   NADP + (R)-3-Hydroxydecanoyl-[acyl-carrier protein] <=> NADPH + H+ + 3-oxodecanoyl-acp  (cytosol)
   Genes: AAA027D23_CDS_1551 or AAA027D23_CDS_1558 or AAA027D23_CDS_1550 or AAA027D23_CDS_1325 or AAA027D23_CDS_1809 or AAA027D23_CDS_1556 or AAA027D23_CDS_1542

18. Acetyl-CoA:carbon-dioxide ligase (ADP-forming), EC 6.4.1.2
   ATP + Acetyl-CoA + H2CO3 <=> ADP + Phosphate + H+ + Malonyl-CoA  (cytosol)
   Genes: AAA027D23_CDS_1311

Genes: AAA027D23_CDS_1551, AAA027D23_CDS_1558, AAA027D23_CDS_1550, AAA027D23_CDS_1325, AAA027D23_CDS_1809, AAA027D23_CDS_1556, AAA027D23_CDS_1542, AAA027D23_CDS_1687, AAA027D23_CDS_1685, AAA027D23_CDS_1904, AAA027D23_CDS_1688, AAA027D23_CDS_1311

Subsystem: Fatty acid biosynthesis